Cardiolipin Biosynthesis CL(i-14:0/i-15:0/i-19:0/a-13:0)[rac] (PW599367)

Organism: Bos taurus
Category: Metabolic
Propagated by homology from PW450474

Summary:
Cardiolipin (CL) is an important component of the inner mitochondrial membrane where it constitutes about 20% of the total lipid composition. It is essential for the optimal function of numerous enzymes that are involved in mitochondrial energy metabolism (Wikipedia). Cardiolipin biosynthesis occurs mainly in the mitochondria, but there also exists an alternative synthesis route for CDP-diacylglycerol that takes place in the endoplasmic reticulum. This second route may supplement this pathway. All membrane-localized enzymes are coloured dark green in the image. First, dihydroxyacetone phosphate (or glycerone phosphate) from glycolysis is used by the cytosolic enzyme glycerol-3-phosphate dehydrogenase [NAD(+)] to synthesize sn-glycerol 3-phosphate. Second, the mitochondrial outer membrane enzyme glycerol-3-phosphate acyltransferase esterifies an acyl-group to the sn-1 position of sn-glycerol 3-phosphate to form 1-acyl-sn-glycerol 3-phosphate (lysophosphatidic acid or LPA). Third, the enzyme 1-acyl-sn-glycerol-3-phosphate acyltransferase converts LPA into phosphatidic acid (PA or 1,2-diacyl-sn-glycerol 3-phosphate) by esterifying an acyl-group to the sn-2 position of the glycerol backbone. PA is then transferred to the inner mitochondrial membrane to continue cardiolipin synthesis. Fourth, magnesium-dependent phosphatidate cytidylyltransferase catalyzes the conversion of PA into CDP-diacylglycerol. Fifth, CDP-diacylglycerol--glycerol-3-phosphate 3-phosphatidyltransferase synthesizes phosphatidylglycerophosphate (PGP). Sixth, phosphatidylglycerophosphatase and protein-tyrosine phosphatase dephosphorylates PGP to form phosphatidylglycerol (PG). Last, cardiolipin synthase catalyzes the synthesis of cardiolipin by transferring a phosphatidyl group from a second CDP-diacylglycerol to PG. It requires a divalent metal cation cofactor.

Proteins:
Glycerol-3-phosphate dehydrogenase [NAD(+)], cytoplasmic (GPD1, Q5EA88); Glycerol-3-phosphate dehydrogenase [NAD(+)], cytoplasmic (GPD1, Q2HJE6); Phosphatidate cytidylyltransferase 2 (CDS2, A0JNC1); CDP-diacylglycerol--glycerol-3-phosphate 3-phosphatidyltransferase, mitochondrial (PGS1, Q2KJ28); Glycerol-3-phosphate acyltransferase; 1-Acyl-sn-glycerol-3-phosphate acyltransferase epsilon; Phosphatidylglycerophosphatase and protein-tyrosine phosphatase 1; Cardiolipin synthase

Genes in the diagram:
GPAM, AGPAT4, PTPMT1, CRLS1

Metabolites:
CDP-DG(i-14:0/i-15:0); CDP-DG(i-19:0/a-13:0); Coenzyme A; Cytidine monophosphate; Cytidine triphosphate; Dihydroxyacetone phosphate; Glycerol 3-phosphate; Hydrogen Ion; Isopentadecanoyl-CoA; Isotetradecanoyl-CoA; LysoPA(i-14:0/0:0); NAD; NADH; PA(i-14:0/i-15:0); PG(16:0/16:0); PGP(i-14:0/i-15:0); Phosphate; Pyrophosphate; Water

Reactions among these elements:
1. Dihydroxyacetone phosphate + NADH => Glycerol 3-phosphate + NAD; enzyme: Glycerol-3-phosphate dehydrogenase [NAD(+)], cytoplasmic (GPD1)
2. Isotetradecanoyl-CoA + Glycerol 3-phosphate => Coenzyme A + LysoPA(i-14:0/0:0); enzyme: Glycerol-3-phosphate acyltransferase
3. LysoPA(i-14:0/0:0) + Isopentadecanoyl-CoA => PA(i-14:0/i-15:0) + Coenzyme A; enzyme: 1-Acyl-sn-glycerol-3-phosphate acyltransferase epsilon
4. Cytidine triphosphate + PA(i-14:0/i-15:0) => Pyrophosphate + CDP-DG(i-14:0/i-15:0); enzyme: Phosphatidate cytidylyltransferase 2
5. CDP-DG(i-14:0/i-15:0) + Glycerol 3-phosphate => PGP(i-14:0/i-15:0) + Cytidine monophosphate; enzyme: CDP-diacylglycerol--glycerol-3-phosphate 3-phosphatidyltransferase, mitochondrial